# De Novo Triacylglycerol Biosynthesis TG(20:1(11Z)/20:4(8Z,11Z,14Z,17Z)/22:2(13Z,16Z)) (SMP0091683, PW092704)

Organism: Rattus norvegicus
Category: Metabolic
Propagated by homology from PW023812

## Description
A triglyceride (TG, triacylglycerol, TAG, or triacylglyceride) is an ester derived from glycerol and three fatty acids. Triglycerides are the main constituents of body fat in humans and other animals, as well as vegetable fat. They are also present in the blood to enable the bidirectional transference of adipose fat and blood glucose from the liver, and are a major component of human skin oils (Wikipedia). De novo biosynthesis of triglycerides is also known as the phosphatidic acid pathway, and it is mainly associated with the liver and adipose tissue. All membrane-localized enzymes are coloured dark green in the image. First, dihydroxyacetone phosphate (or glycerone phosphate) from glycolysis is used by the cytosolic enzyme glycerol-3-phosphate dehydrogenase [NAD(+)] to synthesize sn-glycerol 3-phosphate. Second, the mitochondrial outer membrane enzyme glycerol-3-phosphate acyltransferase esterifies an acyl-group to the sn-1 position of sn-glycerol 3-phosphate to form 1-acyl-sn-glycerol 3-phosphate (lysophosphatidic acid or LPA). The next three steps are localized to the endoplasmic reticulum membrane. The enzyme 1-acyl-sn-glycerol-3-phosphate acyltransferase converts LPA into phosphatidic acid (1,2-diacyl-sn-glycerol 3-phosphate) by esterifying an acyl-group to the sn-2 position of the glycerol backbone. Next, magnesium-dependent phosphatidate phosphatase catalyzes the conversion of phosphatidic acid into diacylglycerol. Last, the enzyme diacylglycerol O-acyltransferase synthesizes triacylglycerol from diacylglycerol and a fatty acyl-CoA.

## Steps
1. NADH + Dihydroxyacetone phosphate + Hydrogen Ion => NAD + Glycerol 3-phosphate; catalysed by Glycerol-3-phosphate dehydrogenase [NAD(+)], cytoplasmic (Gpd1l)
2. Gondoyl-CoA + Glycerol 3-phosphate => Coenzyme A + LPA(20:1(11Z)/0:0); catalysed by Glycerol-3-phosphate acyltransferase 2, mitochondrial (Gpat2)
3. Transport: LPA(20:1(11Z)/0:0) [Mitochondrial Outer Membrane] => LPA(20:1(11Z)/0:0) [Endoplasmic Reticulum Membrane]
4. LPA(20:1(11Z)/0:0) + Eicosatetraenoyl-CoA => Coenzyme A + PA(20:1(11Z)/20:4(8Z,11Z,14Z,17Z)); catalysed by 1-acylglycerol-3-phosphate O-acyltransferase 1
5. Water + PA(20:1(11Z)/20:4(8Z,11Z,14Z,17Z)) => DG(20:1(11Z)/20:4(8Z,11Z,14Z,17Z)/0:0) + Phosphate; catalysed by Lipin 2
6. DG(20:1(11Z)/20:4(8Z,11Z,14Z,17Z)/0:0) + Docosadienoyl-CoA => Coenzyme A + TG(20:1(11Z)/20:4(8Z,11Z,14Z,17Z)/22:2(13Z,16Z)); catalysed by Diacylglycerol O-acyltransferase (Dgat1)

## Linked pathways
Glycolysis via Dihydroxyacetone phosphate

## Proteins
Glycerol-3-phosphate dehydrogenase [NAD(+)] (Gpd1l, D3ZAP9); Glycerol-3-phosphate acyltransferase 2, mitochondrial (Gpat2, D3ZI76); 1-acylglycerol-3-phosphate O-acyltransferase 1; Lipin 2; Diacylglycerol O-acyltransferase 1 (Dgat1, Q9ERM3)

## Metabolites
Coenzyme A; DG(20:1(11Z)/20:4(8Z,11Z,14Z,17Z)/0:0); Dihydroxyacetone phosphate; Docosadienoyl-CoA; Eicosatetraenoyl-CoA; Glycerol 3-phosphate; Gondoyl-CoA; Hydrogen Ion; LPA(20:1(11Z)/0:0); NAD; NADH; PA(20:1(11Z)/20:4(8Z,11Z,14Z,17Z)); Phosphate; TG(20:1(11Z)/20:4(8Z,11Z,14Z,17Z)/22:2(13Z,16Z)); Water